Pathway: Metabolic pathways - Pseudoliparis swirei (Mariana hadal snailfish) (part 8 of 14)
KEGG pathway pswi01100
Organism: Pseudoliparis swirei (Mariana hadal snailfish) (Eukaryotes > Animals > Fishes > other Teleostei)
The steps and any description are KEGG's general ones. This genome's genes are matched to them by orthology.

Further reactions
* Malonyl-CoA <=> Very-long-chain 3-oxoacyl-CoA. Very-long-chain acyl-CoA + Malonyl-CoA <=> Very-long-chain 3-oxoacyl-CoA + CO2 + CoA (R10825, EC 2.3.1.199). Catalysed by elongation of very long chain fatty acids protein 6: 130203676, elovl6; elongation of very long chain fatty acids protein 5: elovl5 (130207383); elongation of very long chain fatty acids protein 1: elovl1b (130193694), elovl1a (130197975); elongation of very long chain fatty acids protein 4: 130193688, 130193689, 130202844; elongation of very long chain fatty acids protein 7: elovl7a (130196493).
* Acetoacetyl-CoA <=> Acetoacetate. Succinyl-CoA + Acetoacetate <=> Succinate + Acetoacetyl-CoA (R00410, EC 2.8.3.5). Catalysed by 3-oxoacid CoA-transferase: oxct1a (130196111).
* Acetoacetyl-CoA <=> Acetoacetate. ATP + Acetoacetate + CoA <=> AMP + Diphosphate + Acetoacetyl-CoA (R01357, EC 6.2.1.16). Catalysed by acetoacetyl-CoA synthetase: aacs (130197434).
* Cholesterol <=> Cholesterol sulfate. Cholesterol + 3'-Phosphoadenylyl sulfate <=> Cholesterol sulfate + Adenosine 3',5'-bisphosphate (R08977, EC 2.8.2.2). Catalysed by alcohol sulfotransferase: sult2st3 (130212769).
* Cholesterol <=> 7-Dehydrocholesterol. Cholesterol + Oxygen + NADH + H+ <=> 7-Dehydrocholesterol + NAD+ + 2 H2O (R11007, EC 1.14.19.21). Catalysed by cholesterol 7-desaturase: zgc:92275 (130205659).
* Cholesterol <=> 7-Dehydrocholesterol. Cholesterol + Oxygen + NADPH + H+ <=> 7-Dehydrocholesterol + NADP+ + 2 H2O (R11008, EC 1.14.19.21). Catalysed by cholesterol 7-desaturase: zgc:92275.
* 3alpha,7alpha-Dihydroxy-5beta-cholestane <=> 3alpha,7alpha,12alpha-Trihydroxy-5beta-cholestane. 3alpha,7alpha-Dihydroxy-5beta-cholestane + [Reduced NADPH---hemoprotein reductase] + Oxygen <=> 3alpha,7alpha,12alpha-Trihydroxy-5beta-cholestane + [Oxidized NADPH---hemoprotein reductase] + H2O (R07204, EC 1.14.14.139). Catalysed by sterol 12-alpha-hydroxylase: 130189685, 130198009.
* Episterol <=> 5,7,24(28)-Ergostatrienol. Episterol + 2 Ferrocytochrome b5 + Oxygen + 2 H+ <=> 5,7,24(28)-Ergostatrienol + 2 Ferricytochrome b5 + 2 H2O (R07505). Catalysed by Delta7-sterol 5-desaturase: sc5d, 130195369.
* 24-Methylenecholesterol <=> 24-epi-Campesterol. 24-Methylenecholesterol + NADPH + H+ <=> 24-epi-Campesterol + NADP+ (R11096, EC 1.3.1.-). Catalysed by Delta24-sterol reductase: dhcr24.
* Carnosine <=> beta-Alanyl-N(pi)-methyl-L-histidine. S-Adenosyl-L-methionine + Carnosine <=> S-Adenosyl-L-homocysteine + beta-Alanyl-N(pi)-methyl-L-histidine (R02144, EC 2.1.1.22). Catalysed by carnosine N-methyltransferase: carnmt1 (130197218).
* beta-Alanine <=> Carnosine. Carnosine + H2O <=> beta-Alanine + L-Histidine (R01166, EC 3.4.13.18). Catalysed by cytosolic nonspecific dipeptidase: cndp2 (130207528).
* 3-Oxopropanoate <=> beta-Alanine. beta-Alanine + 2-Oxoglutarate <=> 3-Oxopropanoate + L-Glutamate (R00908, EC 2.6.1.19). Catalysed by 4-aminobutyrate aminotransferase / (S)-3-amino-2-methylpropionate transaminase: abat.
* Propanoyl-CoA <=> (S)-Methylmalonyl-CoA. (S)-Methylmalonyl-CoA <=> Propanoyl-CoA + CO2 (R00923, EC 4.1.1.-). Catalysed by ethylmalonyl-CoA/methylmalonyl-CoA decarboxylase: echdc1 (130191626).
* Methylmalonate <=> (R)-Methylmalonyl-CoA. Methylmalonate + CoA + ATP <=> (R)-Methylmalonyl-CoA + AMP + Diphosphate (R03383, EC 6.2.1.-). Catalysed by malonyl-CoA/methylmalonyl-CoA synthetase: acsf3 (130192161).
* Propanoyl-CoA <=> 2-Methylacetoacetyl-CoA. Propanoyl-CoA + Acetyl-CoA <=> CoA + 2-Methylacetoacetyl-CoA (R00927, EC 2.3.1.16). Catalysed by acetyl-CoA acyltransferase 2: acaa2; acetyl-CoA acyltransferase: hadhb; acetyl-CoA acyltransferase 1: 130189770, acaa1, 130190992, 130191056, 130191063.
* Propanoyl-CoA <=> Enzyme N6-(S-propyldihydrolipoyl)lysine. Propanoyl-CoA + Enzyme N6-(dihydrolipoyl)lysine <=> CoA + Enzyme N6-(S-propyldihydrolipoyl)lysine (R10998, EC 2.3.1.168). Catalysed by 2-oxoisovalerate dehydrogenase E2 component (dihydrolipoyl transacylase): dbt.
* 2,5-Dichloro-4-oxohex-2-enedioate <=> 2,5-Dichloro-carboxymethylenebut-2-en-4-olide. 2,5-Dichloro-carboxymethylenebut-2-en-4-olide + H2O <=> 2,5-Dichloro-4-oxohex-2-enedioate (R06835, EC 3.1.1.45). Catalysed by carboxymethylenebutenolidase: cmbl (130205948).
* L-Glutamate <=> L-Glutamine. L-Glutamine + H2O <=> L-Glutamate + Ammonia (R00256, EC 3.5.1.2, 6.3.5.5). Catalysed by glutaminase: 130199078, 130204570, glsb (130207453), gls2b (130207722); carbamoyl-phosphate synthase / aspartate carbamoyltransferase / dihydroorotase: cad.
* 2-Oxoglutaramate <=> 2-Oxoglutarate. 2-Oxoglutaramate + H2O <=> 2-Oxoglutarate + Ammonia (R00269, EC 3.5.1.3). Catalysed by omega-amidase: nit2 (130193911).
* L-Glutamate <=> (S)-1-Pyrroline-5-carboxylate. (S)-1-Pyrroline-5-carboxylate + NAD+ + 2 H2O <=> L-Glutamate + NADH + H+ (R00707, EC 1.2.1.88). Catalysed by 1-pyrroline-5-carboxylate dehydrogenase: aldh4a1.
* 2-Oxoglutarate <=> L-Glutamate. L-Glutamate + NAD+ + H2O <=> 2-Oxoglutarate + Ammonia + NADH + H+ (R00243, EC 1.4.1.3). Catalysed by glutamate dehydrogenase (NAD(P)+): glud1b, 130207811.
* Glycine + 2-Oxoglutarate <=> Glyoxylate + L-Glutamate. Glycine + H2O + Oxygen <=> Glyoxylate + Ammonia + Hydrogen peroxide (R00366, EC 1.4.3.3). Catalysed by D-amino-acid oxidase: dao.2 (130197419).
* Glyoxylate <=> Glycolate. Glycolate + NADP+ <=> Glyoxylate + NADPH + H+ (R00465, EC 1.1.1.79). Catalysed by glyoxylate/hydroxypyruvate reductase: grhprb, grhpra.
* Glyoxylate <=> (4R)-4-Hydroxy-2-oxoglutarate. (4R)-4-Hydroxy-2-oxoglutarate <=> Pyruvate + Glyoxylate (R00471, EC 4.1.3.16). Catalysed by 4-hydroxy-2-oxoglutarate aldolase: hoga1 (130190637).
* (4R)-4-Hydroxy-2-oxoglutarate <=> L-erythro-4-Hydroxyglutamate. L-erythro-4-Hydroxyglutamate + 2-Oxoglutarate <=> (4R)-4-Hydroxy-2-oxoglutarate + L-Glutamate (R05052, EC 2.6.1.1). Catalysed by aspartate aminotransferase, cytoplasmic: 130190614, got1l1, got1; aspartate aminotransferase, mitochondrial: got2b.
* L-erythro-4-Hydroxyglutamate <=> L-1-Pyrroline-3-hydroxy-5-carboxylate. L-1-Pyrroline-3-hydroxy-5-carboxylate + NAD+ + 2 H2O <=> L-erythro-4-Hydroxyglutamate + NADH + H+ (R04444, EC 1.2.1.88). Catalysed by 1-pyrroline-5-carboxylate dehydrogenase: aldh4a1.
* L-erythro-4-Hydroxyglutamate <=> L-1-Pyrroline-3-hydroxy-5-carboxylate. L-1-Pyrroline-3-hydroxy-5-carboxylate + NADP+ + 2 H2O <=> L-erythro-4-Hydroxyglutamate + NADPH + H+ (R04445, EC 1.2.1.88). Catalysed by 1-pyrroline-5-carboxylate dehydrogenase: aldh4a1.
* L-erythro-4-Hydroxyglutamate <=> L-4-Hydroxyglutamate semialdehyde. L-erythro-4-Hydroxyglutamate + NADH + H+ <=> L-4-Hydroxyglutamate semialdehyde + NAD+ + H2O (R05051, EC 1.2.1.88). Catalysed by 1-pyrroline-5-carboxylate dehydrogenase: aldh4a1.
* L-Serine + Glyoxylate <=> Glycine + Hydroxypyruvate. L-Serine + Pyruvate <=> Hydroxypyruvate + L-Alanine (R00585, EC 2.6.1.51). Catalysed by alanine-glyoxylate transaminase / serine-glyoxylate transaminase / serine-pyruvate transaminase: agxta, agxtb.
* Pyridoxine <=> Pyridoxine phosphate. ATP + Pyridoxine <=> ADP + Pyridoxine phosphate (R01909, EC 2.7.1.35). Catalysed by pyridoxine kinase: pdxkb (130207257), 130208524.
* Pyridoxine <=> Pyridoxine phosphate. Pyridoxine + Orthophosphate <=> Pyridoxine phosphate + H2O (R01911, EC 3.1.3.74). Catalysed by pyridoxal phosphate phosphatase PHOSPHO2: phospho2 (130192919).
* Hydroxypyruvate <=> 2-Hydroxy-3-oxopropanoate (R01394, EC 5.3.1.22). Catalysed by hydroxypyruvate isomerase: hyi (130193649).
* Glycine <=> L-2-Amino-3-oxobutanoic acid. Acetyl-CoA + Glycine <=> CoA + L-2-Amino-3-oxobutanoic acid (R00371, EC 2.3.1.29). Catalysed by glycine C-acetyltransferase: gcat (130189257).
* Glycine <=> L-Threonine. L-Threonine <=> Glycine + Acetaldehyde (R00751, EC 4.1.2.48). Catalysed by threonine aldolase: tha1 (130203625), 130204112.
* L-Threonine <=> L-2-Amino-3-oxobutanoic acid. L-Threonine + NAD+ <=> L-2-Amino-3-oxobutanoic acid + NADH + H+ (R01465, EC 1.1.1.103). Catalysed by threonine 3-dehydrogenase: tdh2 (130201835), tdh (130202855), 130204798.
* L-Aspartate <=> N-Acetyl-L-aspartate. Acetyl-CoA + L-Aspartate <=> CoA + N-Acetyl-L-aspartate (R00487, EC 2.3.1.17). Catalysed by aspartate N-acetyltransferase: 130190201, aspnat (130212032).
* L-Aspartate <=> N-Acetyl-L-aspartate. N-Acetyl-L-aspartate + H2O <=> Acetate + L-Aspartate (R00488, EC 3.5.1.15). Catalysed by aspartoacylase: aspa (130190469).
* D-Aspartate <=> Oxaloacetate. D-Aspartate + H2O + Oxygen <=> Oxaloacetate + Ammonia + Hydrogen peroxide (R00359, EC 1.4.3.1). Catalysed by D-aspartate oxidase: ddo (130201066).
* Acetate <=> Acetyl adenylate. ATP + Acetate <=> Diphosphate + Acetyl adenylate (R00316, EC 6.2.1.1). Catalysed by acetyl-CoA synthetase: acss2l, acss2, acss1.
* Acetyl adenylate <=> Acetyl-CoA. Acetyl adenylate + CoA <=> AMP + Acetyl-CoA (R00236, EC 6.2.1.1). Catalysed by acetyl-CoA synthetase: acss2l, acss2, acss1.
* Acetaldehyde <=> Acetate. Acetaldehyde + NAD+ + H2O <=> Acetate + NADH + H+ (R00710, EC 1.2.1.3). Catalysed by aldehyde dehydrogenase (NAD+): aldh16a1, 130191835, 130210383, 130210384; aldehyde dehydrogenase family 9 member A1: aldh9a1a.1, aldh9a1b; aldehyde dehydrogenase family 7 member A1: aldh7a1.
* Acetaldehyde <=> Acetate. Acetaldehyde + NADP+ + H2O <=> Acetate + NADPH + H+ (R00711, EC 1.2.1.5). Catalysed by aldehyde dehydrogenase (NAD(P)+): aldh3b1, aldh3b4.
* Pyruvate <=> (R)-Lactate. (R)-Lactate + 2 Ferricytochrome c <=> Pyruvate + 2 Ferrocytochrome c + 2 H+ (R00197, EC 1.1.2.4). Catalysed by D-lactate dehydrogenase (cytochrome): ldhd (130194827).
* Acetyl phosphate <=> Acetate. Acetyl phosphate + H2O <=> Acetate + Orthophosphate (R00317, EC 3.6.1.7). Catalysed by acylphosphatase: acyp1 (130201631), 130206906.
* Pyruvate <=> Acetyl-CoA. Pyruvate + CoA + NAD+ <=> Acetyl-CoA + CO2 + NADH + H+ (R00209, EC 1.2.1.104). Catalysed by pyruvate dehydrogenase E1 component subunit alpha: pdha1a (130191829), pdha1b (130206033); pyruvate dehydrogenase E1 component subunit beta: pdhb (130208296); dihydrolipoyl dehydrogenase: dldh; pyruvate dehydrogenase E2 component (dihydrolipoyllysine-residue acetyltransferase): dlat (130191780).
* Pyruvate <=> (S)-Lactate. (S)-Lactate + NAD+ <=> Pyruvate + NADH + H+ (R00703, EC 1.1.1.27). Catalysed by L-lactate dehydrogenase: ldhbb (130195392), 130195889, ldhba (130200342).
* Pyruvate <=> L-Cysteine. L-Cysteine + H2O <=> Hydrogen sulfide + Pyruvate + Ammonia (R00782, EC 4.4.1.1, 4.4.1.13). Catalysed by kynurenine---oxoglutarate transaminase / cysteine-S-conjugate beta-lyase / glutamine---phenylpyruvate transaminase: 130193644, 130205038, 130205040, kyat1; cystathionine gamma-lyase: cth.
* L-Cystine <=> Thiocysteine. L-Cystine + H2O <=> Pyruvate + Ammonia + Thiocysteine (R02408, EC 4.4.1.1, 4.4.1.13). Catalysed by kynurenine---oxoglutarate transaminase / cysteine-S-conjugate beta-lyase / glutamine---phenylpyruvate transaminase: 130193644, 130205038, 130205040, kyat1; cystathionine gamma-lyase: cth.
* L-Cysteate <=> 3-Sulfopyruvate. L-Cysteate + 2-Oxoglutarate <=> 3-Sulfopyruvate + L-Glutamate (R02433, EC 2.6.1.1). Catalysed by aspartate aminotransferase, cytoplasmic: 130190614, got1l1, got1; aspartate aminotransferase, mitochondrial: got2b.
* Pyruvate <=> Mercaptopyruvate. Mercaptopyruvate + Thioredoxin <=> Hydrogen sulfide + Pyruvate + Thioredoxin disulfide (R03105, EC 2.8.1.2). Catalysed by thiosulfate/3-mercaptopyruvate sulfurtransferase: 130188335, 130188336.
* Mercaptopyruvate <=> L-Cysteine. L-Cysteine + 2-Oxoglutarate <=> Mercaptopyruvate + L-Glutamate (R00895, EC 2.6.1.3). Catalysed by cysteine transaminase: zgc:110843 (130209212).
* 3-Sulfinylpyruvate <=> 3-Sulfino-L-alanine. 3-Sulfino-L-alanine + 2-Oxoglutarate <=> 3-Sulfinylpyruvate + L-Glutamate (R02619, EC 2.6.1.1). Catalysed by aspartate aminotransferase, cytoplasmic: 130190614, got1l1, got1; aspartate aminotransferase, mitochondrial: got2b.
* L-Cysteine + [Enzyme]-cysteine <=> [Enzyme]-S-sulfanylcysteine. [Enzyme]-cysteine + L-Cysteine <=> [Enzyme]-S-sulfanylcysteine + L-Alanine (R07460, EC 2.8.1.7). Catalysed by cysteine desulfurase: nfs1 (130208740).
* 3-Sulfino-L-alanine <=> Hypotaurine. 3-Sulfino-L-alanine <=> Hypotaurine + CO2 (R02466, EC 4.1.1.15, 4.1.1.29). Catalysed by glutamate decarboxylase: gad3, 130198560, 130203172, gad2; sulfinoalanine decarboxylase / aspartate 1-decarboxylase: csad.
* Taurine <=> L-Cysteate. L-Cysteate <=> Taurine + CO2 (R01682, EC 4.1.1.15, 4.1.1.29). Catalysed by glutamate decarboxylase: gad3, 130198560, 130203172, gad2; sulfinoalanine decarboxylase / aspartate 1-decarboxylase: csad.
* Hypotaurine <=> Taurine. Hypotaurine + NADPH + H+ + Oxygen <=> Taurine + NADP+ + H2O (R12959, EC 1.8.1.-). Catalysed by dimethylaniline monooxygenase (N-oxide forming) / hypotaurine monooxygenase: 130194456, 130194458, 130194459, 130194461.
* Mercaptopyruvate <=> L-Cysteine. L-Cysteine + 2-Oxoglutarate <=> Mercaptopyruvate + Glutamate (R00896, EC 2.6.1.1). Catalysed by aspartate aminotransferase, cytoplasmic: 130190614, got1l1, got1; aspartate aminotransferase, mitochondrial: got2b.
* Phosphoenolpyruvate <=> Pyruvate. Nucleoside triphosphate + Pyruvate <=> NDP + Phosphoenolpyruvate (R02320, EC 2.7.1.40). Catalysed by pyruvate kinase: pkma, 130195859, pklr.
* Oxaloacetate <=> L-Aspartate. L-Aspartate + H2O + Oxygen <=> Oxaloacetate + Ammonia + Hydrogen peroxide (R00357, EC 1.4.3.2). Catalysed by L-amino-acid oxidase: il4i1.
* 2-Oxoglutarate <=> Succinyl-CoA. 2-Oxoglutarate + CoA + NAD+ <=> Succinyl-CoA + CO2 + NADH + H+ (R08549, EC 1.2.1.105). Catalysed by 2-oxoglutarate dehydrogenase E1 component: ogdha, ogdhb; dihydrolipoyl dehydrogenase: dldh; 2-oxoglutarate dehydrogenase E2 component (dihydrolipoamide succinyltransferase): dlst, 130202823.
* D-Glutamate <=> D-Glutamine. D-Glutamine + H2O <=> D-Glutamate + Ammonia (R01579, EC 3.5.1.2). Catalysed by glutaminase: 130199078, 130204570, glsb, gls2b.
* D-Glutamate <=> 5-Oxo-D-proline. D-Glutamate <=> 5-Oxo-D-proline + H2O (R01583, EC 4.2.1.48). Catalysed by D-glutamate cyclase: dglucy (130201227).
* trans,trans-Farnesyl diphosphate <=> Squalene. 2 trans,trans-Farnesyl diphosphate + NADPH + H+ <=> Squalene + 2 Diphosphate + NADP+ (R06223, EC 2.5.1.21). Catalysed by farnesyl-diphosphate farnesyltransferase: fdft1.
* Lanosterol <=> 4,4-Dimethyl-5alpha-cholesta-8,14,24-trien-3beta-ol. Lanosterol + 6 Reduced ferredoxin + 6 H+ + 3 Oxygen <=> 4,4-Dimethyl-5alpha-cholesta-8,14,24-trien-3beta-ol + Formate + 6 Oxidized ferredoxin + 4 H2O (R12323, EC 1.14.15.36). Catalysed by sterol 14alpha-demethylase: cyp51a1.
* Zymosterol <=> 5alpha-Cholesta-7,24-dien-3beta-ol (R04804, EC 5.3.3.5). Catalysed by cholestenol Delta-isomerase: ebp.
* Desmosterol <=> Cholesterol. Cholesterol + NADP+ <=> Desmosterol + H+ + NADPH (R01457, EC 1.3.1.72). Catalysed by Delta24-sterol reductase: dhcr24.
* 7-Dehydrodesmosterol <=> 7-Dehydrocholesterol. 7-Dehydrodesmosterol + NADPH + H+ <=> 7-Dehydrocholesterol + NADP+ (R07507, EC 1.3.1.72). Catalysed by Delta24-sterol reductase: dhcr24.
* Lathosterol <=> 5alpha-Cholesta-7,24-dien-3beta-ol. Lathosterol + NADP+ <=> 5alpha-Cholesta-7,24-dien-3beta-ol + NADPH + H+ (R05703, EC 1.3.1.72). Catalysed by Delta24-sterol reductase: dhcr24.
* 2-Methylpropanoyl-CoA <=> 2-Methylprop-2-enoyl-CoA. 2-Methylpropanoyl-CoA + Acceptor <=> 2-Methylprop-2-enoyl-CoA + Reduced acceptor (R02661, EC 1.3.8.1, 1.3.8.5, 1.3.8.7, 1.3.99.-). Catalysed by butyryl-CoA dehydrogenase: acads; acyl-CoA dehydrogenase: acadm; short-chain 2-methylacyl-CoA dehydrogenase: 130203621, acadsb; isobutyryl-CoA dehydrogenase: acad8 (130210485).
* 2-Methylprop-2-enoyl-CoA <=> (S)-3-Hydroxyisobutyryl-CoA. 2-Methylprop-2-enoyl-CoA + H2O <=> (S)-3-Hydroxyisobutyryl-CoA (R04224, EC 4.2.1.17). Catalysed by enoyl-CoA hydratase: echs1; enoyl-CoA hydratase / 3-hydroxyacyl-CoA dehydrogenase / 3,2-trans-enoyl-CoA isomerase: ehhadh; enoyl-CoA hydratase / long-chain 3-hydroxyacyl-CoA dehydrogenase: hadhab.
* (S)-3-Hydroxyisobutyryl-CoA <=> (S)-3-Hydroxyisobutyrate. (S)-3-Hydroxyisobutyryl-CoA + H2O <=> CoA + (S)-3-Hydroxyisobutyrate (R05064, EC 3.1.2.4). Catalysed by 3-hydroxyisobutyryl-CoA hydrolase: hibch.
* (S)-3-Hydroxyisobutyrate <=> (S)-Methylmalonate semialdehyde. (S)-3-Hydroxyisobutyrate + NAD+ <=> (S)-Methylmalonate semialdehyde + NADH + H+ (R05066, EC 1.1.1.31). Catalysed by 3-hydroxyisobutyrate dehydrogenase: hibadha (130210681), hibadhb (130213372).
* (S)-Methylmalonate semialdehyde <=> Propanoyl-CoA. (S)-Methylmalonate semialdehyde + CoA + NAD+ <=> Propanoyl-CoA + CO2 + NADH + H+ (R00935, EC 1.2.1.27). Catalysed by malonate-semialdehyde dehydrogenase (acetylating) / methylmalonate-semialdehyde dehydrogenase: aldh6a1.
* (S)-Methylmalonate semialdehyde <=> Methylmalonate. (S)-Methylmalonate semialdehyde + NAD+ + H2O <=> Methylmalonate + NADH + H+ (R03869, EC 1.2.1.3). Catalysed by aldehyde dehydrogenase (NAD+): aldh16a1, 130191835, 130210383, 130210384; aldehyde dehydrogenase family 9 member A1: aldh9a1a.1, aldh9a1b; aldehyde dehydrogenase family 7 member A1: aldh7a1.
* (S)-Methylmalonate semialdehyde <=> Methylmalonate. Methylmalonate + Hydrogen peroxide <=> (S)-Methylmalonate semialdehyde + Oxygen + H2O (R03871, EC 1.2.3.1). Catalysed by aldehyde oxidase: 130204694, 130204701.
* (S)-Methylmalonate semialdehyde <=> L-3-Aminoisobutanoate. L-3-Aminoisobutanoate + 2-Oxoglutarate <=> (S)-Methylmalonate semialdehyde + L-Glutamate (R04188, EC 2.6.1.22). Catalysed by 4-aminobutyrate aminotransferase / (S)-3-amino-2-methylpropionate transaminase: abat.
* 2-Methylpropanoyl-CoA <=> [Dihydrolipoyllysine-residue (2-methylpropanoyl)transferase] S-(2-methylpropanoyl)dihydrolipoyllysine. 2-Methylpropanoyl-CoA + Enzyme N6-(dihydrolipoyl)lysine <=> CoA + [Dihydrolipoyllysine-residue (2-methylpropanoyl)transferase] S-(2-methylpropanoyl)dihydrolipoyllysine (R02662, EC 2.3.1.168). Catalysed by 2-oxoisovalerate dehydrogenase E2 component (dihydrolipoyl transacylase): dbt.
* (9Z,12Z,15Z)-Octadecatrienoic acid <=> Phosphatidylcholine. Phosphatidylcholine + H2O <=> 1-Acyl-sn-glycero-3-phosphocholine + (9Z,12Z,15Z)-Octadecatrienoic acid (R07859, EC 3.1.1.4). Catalysed by secretory phospholipase A2: pla2g10 (130188484), pla2g12a (130190418), 130190471, 130196107, pla2g1b (130196445), 130197398, 130204895, pla2g3 (130205070), 130205666, pla2g12b (130207424), proca1 (130210414); phospholipase B1, membrane-associated: 130201444, si:dkey-177p2.18 (130202261), 130203022; cytosolic phospholipase A2: 130188979, 130194399, pla2g4f.1 (130207552), 130207553, 130207554; calcium-independent phospholipase A2: pla2g6 (130189716); HRAS-like suppressor 3: 130201209, 130201210, 130201713, 130209209.
* Phosphatidylcholine <=> Phosphatidate. Phosphatidylcholine + H2O <=> Phosphatidate + Choline (R01310, EC 3.1.4.4). Catalysed by phospholipase D1/2: pld2 (130191964), pld1a (130201035), pld1b (130206061); phospholipase D3/4: 130201568, pld7 (130209343), pld3 (130211120).
* Phosphatidylcholine <=> Phosphatidylserine. Phosphatidylcholine + L-Serine <=> Phosphatidylserine + Choline (R07377). Catalysed by phosphatidylserine synthase 1: ptdss1b (130191862), ptdss1a (130213287).
* (9Z,12Z,15Z)-Octadecatrienoic acid <=> Phosphatidylcholine. Phosphatidylcholine + H2O <=> 2-Acyl-sn-glycero-3-phosphocholine + (9Z,12Z,15Z)-Octadecatrienoic acid (R07860, EC 3.1.1.32). Catalysed by HRAS-like suppressor 3: 130201209, 130201210, 130201713, 130209209.
* Phenylpyruvate <=> 2-Hydroxyphenylacetate. Phenylpyruvate + Oxygen <=> 2-Hydroxyphenylacetate + CO2 (R01372, EC 1.13.11.27). Catalysed by 4-hydroxyphenylpyruvate dioxygenase: hpdb, hpda.
* Phenylpyruvate <=> 2-Hydroxy-3-phenylpropenoate (R01378, EC 5.3.2.1). Catalysed by phenylpyruvate tautomerase: 130209954, mif (130209955).
* L-Phenylalanine <=> Phenylpyruvate. L-Phenylalanine + H2O + Oxygen <=> Phenylpyruvate + Ammonia + Hydrogen peroxide (R00689, EC 1.4.3.2). Catalysed by L-amino-acid oxidase: il4i1.
* Phenylacetic acid <=> Phenylacetaldehyde. Phenylacetaldehyde + NAD+ + H2O <=> Phenylacetic acid + NADH + H+ (R02536, EC 1.2.1.5). Catalysed by aldehyde dehydrogenase (NAD(P)+): aldh3b1, aldh3b4.
* Phenylacetic acid <=> Phenylacetaldehyde. Phenylacetaldehyde + NADP+ + H2O <=> Phenylacetic acid + NADPH + H+ (R02537, EC 1.2.1.5). Catalysed by aldehyde dehydrogenase (NAD(P)+): aldh3b1, aldh3b4.
* 3-Fumarylpyruvate <=> Fumarate + Pyruvate. 3-Fumarylpyruvate + H2O <=> Fumarate + Pyruvate (R01085, EC 3.7.1.5). Catalysed by acylpyruvate hydrolase: fahd1 (130189182).
* Gentisate aldehyde <=> 2,5-Dihydroxybenzoate. 2,5-Dihydroxybenzoate + Hydrogen peroxide <=> Gentisate aldehyde + Oxygen + H2O (R02657, EC 1.2.3.1). Catalysed by aldehyde oxidase: 130204694, 130204701.
* L-Phenylalanine <=> Phenethylamine. L-Phenylalanine <=> Phenethylamine + CO2 (R00699, EC 4.1.1.28). Catalysed by aromatic-L-amino-acid/L-tryptophan decarboxylase: ddc.
* L-Phenylalanine <=> L-Tyrosine. Tetrahydrobiopterin + L-Phenylalanine + Oxygen <=> Dihydrobiopterin + L-Tyrosine + H2O (R01795, EC 1.14.16.1). Catalysed by phenylalanine-4-hydroxylase: pah (130200515).
* L-Tyrosine + 3,4-Dihydroxy-L-phenylalanine <=> Dopaquinone. 3,4-Dihydroxy-L-phenylalanine + L-Tyrosine + Oxygen <=> Dopaquinone + 3,4-Dihydroxy-L-phenylalanine + H2O (R02078, EC 1.14.18.1). Catalysed by tyrosinase: 130189390, tyr.
* 3-(4-Hydroxyphenyl)pyruvate <=> 2-Hydroxy-3-(4-hydroxyphenyl)propenoate (R03342, EC 5.3.2.1). Catalysed by phenylpyruvate tautomerase: 130209954, mif.
* 4-Hydroxyphenylacetaldehyde <=> 4-Hydroxyphenylacetate. 4-Hydroxyphenylacetaldehyde + NAD+ + H2O <=> 4-Hydroxyphenylacetate + NADH + H+ (R02695, EC 1.2.1.5). Catalysed by aldehyde dehydrogenase (NAD(P)+): aldh3b1, aldh3b4.
* 4-Hydroxyphenylacetaldehyde <=> 4-Hydroxyphenylacetate. 4-Hydroxyphenylacetaldehyde + NADP+ + H2O <=> 4-Hydroxyphenylacetate + NADPH + H+ (R02697, EC 1.2.1.5). Catalysed by aldehyde dehydrogenase (NAD(P)+): aldh3b1, aldh3b4.
* Mandelonitrile <=> Prunasin. Prunasin + H2O <=> Mandelonitrile + D-Glucose (R02558, EC 3.2.1.21). Catalysed by beta-glucosidase: gba3 (130211745).
* Prunasin <=> Amygdalin. Prunasin + D-Glucose <=> Amygdalin + H2O (R02985, EC 3.2.1.21). Catalysed by beta-glucosidase: gba3.
* Quercetin <=> Isoquercitrin. Isoquercitrin + H2O <=> Quercetin + beta-D-Glucose (R13065, EC 3.2.1.21). Catalysed by beta-glucosidase: gba3.
* 4-Coumaryl alcohol <=> p-Hydroxyphenyl lignin (R04007, EC 1.11.1.7). Catalysed by peroxiredoxin 6: prdx6 (130194501), 130198153.
* Coniferyl alcohol <=> Guaiacyl lignin (R02596, EC 1.11.1.7). Catalysed by peroxiredoxin 6: prdx6, 130198153.
* Sinapyl alcohol <=> Syringyl lignin (R03919, EC 1.11.1.7). Catalysed by peroxiredoxin 6: prdx6, 130198153.
* cis-Aconitate <=> Itaconate. cis-Aconitate <=> Itaconate + CO2 (R02243, EC 4.1.1.6). Catalysed by aconitate decarboxylase: acod1 (130205252), irg1l (130210147).
* Citrate <=> beta-Citryl-L-glutamate. ATP + Citrate + L-Glutamate <=> ADP + Orthophosphate + beta-Citryl-L-glutamate (R10677, EC 6.3.1.17). Catalysed by beta-citrylglutamate/N-acetylaspartylglutamate synthase: rimkla (130199585).
* 3-Phospho-D-glyceroyl phosphate <=> 2,3-Bisphospho-D-glycerate (R01662, EC 5.4.2.4). Catalysed by bisphosphoglycerate/phosphoglycerate mutase: bpgm.
* 2,3-Bisphospho-D-glycerate <=> 3-Phospho-D-glycerate. 2,3-Bisphospho-D-glycerate + Protein histidine <=> 3-Phospho-D-glycerate + Protein N(tau)-phospho-L-histidine (R01516, EC 5.4.2.11). Catalysed by bisphosphoglycerate/phosphoglycerate mutase: bpgm.
* 2,3-Bisphospho-D-glycerate <=> 2-Phospho-D-glycerate. 2,3-Bisphospho-D-glycerate + H2O <=> 2-Phospho-D-glycerate + Orthophosphate (R09532, EC 3.1.3.80). Catalysed by multiple inositol-polyphosphate phosphatase / 2,3-bisphosphoglycerate 3-phosphatase: minpp1a (130207120).
* D-Ribulose 5-phosphate <=> D-Ribulose. ATP + D-Ribulose <=> ADP + D-Ribulose 5-phosphate (R01526, EC 2.7.1.47). Catalysed by D-ribulokinase: fggy (130198152).
* GTP <=> GMP. GTP + H2O <=> GMP + Diphosphate (R00426, EC 3.6.1.9). Catalysed by ectonucleotide pyrophosphatase/phosphodiesterase family member 1/3: enpp1, 130212017.
* GMP <=> GDP. GDP + H2O <=> GMP + Orthophosphate (R00328, EC 3.6.1.5, 3.6.1.6). Catalysed by apyrase: entpd1, 130213526; ectonucleoside triphosphate diphosphohydrolase 5/6: entpd5a (130201709), 130202667, entpd6 (130209067); soluble calcium-activated nucleotidase 1: cant1a (130189321), cant1b (130190708); ectonucleoside triphosphate diphosphohydrolase 4: entpd4 (130196161), 130196167.
* GDP <=> GTP. GTP + H2O <=> GDP + Orthophosphate (R00335, EC 3.6.1.5). Catalysed by apyrase: entpd1, 130213526.
* Guanosine 3',5'-bis(diphosphate) <=> GDP. Guanosine 3',5'-bis(diphosphate) + H2O <=> GDP + Diphosphate (R00336, EC 3.1.7.2). Catalysed by guanosine-3',5'-bis(diphosphate) 3'-pyrophosphohydrolase: hddc3 (130193057).
* GDP <=> GTP. GTP + Pyruvate <=> GDP + Phosphoenolpyruvate (R00430, EC 2.7.1.40). Catalysed by pyruvate kinase: pkma, 130195859, pklr.
* GTP <=> 3',5'-Cyclic GMP. GTP <=> 3',5'-Cyclic GMP + Diphosphate (R00434, EC 4.6.1.1, 4.6.1.2). Catalysed by guanylate cyclase, other: 130210159, 130213211; adenylate cyclase 1: adcy1a (130193885), 130197934; adenylate cyclase 2: 130194309, adcy2a (130212629); adenylate cyclase 3: 130202530, adcy3a (130206457); adenylate cyclase 5: adcy5 (130207209); adenylate cyclase 6: 130199141, 130200154; adenylate cyclase 7: adcy7 (130192880); adenylate cyclase 8: adcy8 (130190901); adenylate cyclase 9: 130188722, adcy9a (130189473); guanylate cyclase soluble subunit alpha: gucy1a1 (130189662), gucy1a2 (130211340); guanylate cyclase soluble subunit beta: gucy1b1 (130189665), gucy1b2 (130204221); heat-stable enterotoxin receptor: gucy2ca (130189117), gucy2cb (130203991); guanylate cyclase 2F: gucy2f (130210542), gc2 (130211780); atrial natriuretic peptide receptor 1: npr1b (130187983); atrial natriuretic peptide receptor 2: 130194232, npr2 (130204993), 130212109; guanylate cyclase 2G: gucy2g (130203679).
* 3',5'-Cyclic GMP <=> GMP. 3',5'-Cyclic GMP + H2O <=> GMP (R01234, EC 3.1.4.17, 3.1.4.35). Catalysed by rod cGMP-specific 3',5'-cyclic phosphodiesterase subunit alpha: pde6a (130209761); cGMP-inhibited 3',5'-cyclic phosphodiesterase B: pde3b (130192581); dual 3',5'-cyclic-AMP and -GMP phosphodiesterase 11: pde11a (130205695); calcium/calmodulin-dependent 3',5'-cyclic nucleotide phosphodiesterase: pde1cb (130198530), 130202360, 130207980, 130208307; rod cGMP-specific 3',5'-cyclic phosphodiesterase subunit beta: pde6b (130205483); cone cGMP-specific 3',5'-cyclic phosphodiesterase subunit alpha': 130207582; retinal rod rhodopsin-sensitive cGMP 3',5'-cyclic phosphodiesterase subunit delta: pde6d (130194093); retinal rod rhodopsin-sensitive cGMP 3',5'-cyclic phosphodiesterase subunit gamma: pde6gb (130204144); retinal cone rhodopsin-sensitive cGMP 3',5'-cyclic phosphodiesterase subunit gamma: 130189887; high affinity cGMP-specific 3',5'-cyclic phosphodiesterase 9: pde9aa (130199252), si:dkey-219c10.4 (130201599), 130204285, pde9ac (130211002); cGMP-specific 3',5'-cyclic phosphodiesterase: pde5ab (130211676); cGMP-dependent 3',5'-cyclic phosphodiesterase: pde2a (130211348); cAMP and cAMP-inhibited cGMP 3',5'-cyclic phosphodiesterase 10: pde10a (130207052); cGMP-inhibited 3',5'-cyclic phosphodiesterase A: 130195477, 130211336.
* Guanine <=> GMP. GMP + Diphosphate <=> Guanine + 5-Phospho-alpha-D-ribose 1-diphosphate (R01229, EC 2.4.2.8). Catalysed by hypoxanthine phosphoribosyltransferase: hprt1l (130195870), hprt1 (130210018).
* Xanthine <=> Xanthosine 5'-phosphate. Xanthosine 5'-phosphate + Diphosphate <=> Xanthine + 5-Phospho-alpha-D-ribose 1-diphosphate (R02142, EC 2.4.2.8). Catalysed by hypoxanthine phosphoribosyltransferase: hprt1l, hprt1.
* Xanthosine 5'-phosphate <=> Xanthosine. Xanthosine 5'-phosphate + H2O <=> Xanthosine + Orthophosphate (R02719, EC 3.1.3.5). Catalysed by 5'-nucleotidase: nt5c2b, 130194640, nt5c1aa, 130202002, 130202486, 130203655, nt5c2l1, 130206977; 5'-nucleotidase: nt5e.
